One subsystem of Model Exported from COBRA Toolbox (emilpaulitz/PCM), a genome-scale metabolic model of an organism or community that the file does not name: 7 reactions and 3 genes.

1. pyruvate:NAD+ 2-oxidoreductase (CoA-acetylating);
   Pyruvate + CoA + NAD+ -> NADH + [FA0705] CoA 2:0 [Acetyl coenzyme A] + CO2, carbon dioxide  (chloroplast)
   Note: Imported from aragem model, gpr from Uniprot

2. acetyl-CoA:oxaloacetate C-acetyltransferase (thioester-hydrolysing), EC 2.3.3.1, 2.3.3.3, 2.3.3.5, 2.3.3.16
   H2O, water + [FA0705] CoA 2:0 [Acetyl coenzyme A] + Oxaloacetate -> H+, proton + Citrate + CoA  (chloroplast)

3. (S)-malate:NAD+ oxidoreductase (reversible), EC 1.1.1.37
   NADH + Oxaloacetate + H+, proton -> Malate + NAD+  (chloroplast)
   Genes: ATN13_3G43270

4. (S)-malate:NAD+ oxidoreductase, EC 1.1.1.37
   Malate + NAD+ -> NADH + Oxaloacetate + H+, proton  (chloroplast)
   Genes: ATN13_3G43270

5. citrate hydro-lyase (cis-aconitate-forming), EC 4.2.1.3
   Citrate -> H2O, water + cis-Aconitate  (chloroplast)
   Genes: ATN13_2G13780

6. citrate hydro-lyase (cis-aconitate-forming) (reversible), EC 4.2.1.3
   H2O, water + cis-Aconitate -> Citrate  (chloroplast)
   Genes: ATN13_2G13780

7. 2-oxoglutarate:NAD+ 2-oxidoreductase (CoA-succinylating);
   alpha-Ketoglutarate, 2-Oxoglutarate + CoA + NAD+ -> NADH + H+, proton + Succinyl-CoA + CO2, carbon dioxide  (chloroplast)
   Genes: ATN13_3G26130
   Note: Evidence and GPR from Uniprot or BRENDA

Subsystem: MetaCyc:TCA cycle variation V (plant)